Phenylpropanoid biosynthesis in Geitlerinema sp. PCC 7407
Subsystem of Path2Models BMID000000142112, a genome-scale metabolic model of Geitlerinema sp. PCC 7407. It holds 1 reaction and 1 gene.
The model assigns no subsystems; reactions are grouped by the KEGG pathway of their KEGG reaction, so a group may be only a fragment of its pathway. Arrows are two-way because the pipeline did not curate directions.

1. beta-D-Glucosyl-2-coumarinate glucohydrolase (MNXR942_i), EC 3.2.1.21
   H2O + cis-beta-D-glucosyl-2-hydroxycinnamate ⇌ cis-2-coumarate + D-glucopyranose  (intracellular)
   Genes: GEI7407_1092